SRR9205582.asm1 (Gibbons-Lab/2021_microbiome_course_data): Galactose metabolism
Organism: an organism or community that the file does not name
5 reactions and 4 genes.
The model file names no subsystems; reactions are grouped by the subsystem or pathway that their identifiers have in BiGG, VMH, KEGG or MetaCyc, so a group may be only a fragment of its pathway.

- D-Galactose 6-phosphate ⇌ D-Tagatose 6-phosphate in the cytosol. Galactose-6-phosphate isomerase, no gene assigned.
- CTP + D-Tagatose 6-phosphate → CDP + H+ + D-Tagatose 1,6-biphosphate in the cytosol. CT6PT, encoded by k141_1485_32 or k141_1558_54.
- D-Tagatose 6-phosphate + UTP → H+ + D-Tagatose 1,6-biphosphate + UDP in the cytosol. UT6PT, encoded by k141_1485_32 or k141_1558_54.
- Beta D-Galactose → D-Galactose in the cytosol. Aldose 1-epimerase (galactose) (EC 5.1.3.3), encoded by k141_1701_67.
- H2O + Raffinose → D-Galactose + Sucrose in the cytosol. Raffinose galactohydrolase (EC 3.2.1.22), encoded by k141_126_130.